Selenocompound metabolism in an organism or community that the file does not name
Subsystem of Model Exported from COBRA Toolbox (emilpaulitz/PCM), a genome-scale metabolic model of an organism or community that the file does not name. It holds 23 reactions and 10 genes.

1. hydrogen selenide:NADP+ oxidoreductase (R03596), EC 1.8.1.9
   3 NADPH + 5 H+, proton + Selenite + 7.59055 prot_G00497 → 3 H2O, water + 3 NADP+ + Hydrogen selenide  (chloroplast)
   Genes: ATSus_1_2G40590

2. Hydrogen-sulfide:ferredoxin oxidoreductase (R03600), EC 1.8.7.1
   3 H2O, water + 6 Oxidized ferredoxin + Hydrogen selenide + 1.84182 prot_G01337 → 8 H+, proton + 6 Reduced ferredoxin + Selenite  (chloroplast)
   Genes: ATSus_1_5G13400

3. L-selenocysteine selenide-lyase (L-alanine-forming) (R03599), EC 4.4.1.16
   NADH + H+, proton + L-Selenocysteine + 0.2543 prot_G00119 → L-Alanine + Hydrogen selenide + NAD+  (chloroplast)
   Genes: ATSus_1_1G17310

4. L-selenocysteine selenide-lyase (L-alanine-forming) (reversible) (R03599_REV), EC 4.4.1.16
   L-Alanine + Hydrogen selenide + NAD+ + 0.2543 prot_G00119 → NADH + H+, proton + L-Selenocysteine  (chloroplast)
   Genes: ATSus_1_1G17310

5. Hydrogen-sulfide:ferredoxin oxidoreductase (reversible) (R03600_REV), EC 1.8.7.1
   8 H+, proton + 6 Reduced ferredoxin + Selenite + 4.59193 prot_G01337 → 3 H2O, water + 6 Oxidized ferredoxin + Hydrogen selenide  (chloroplast)
   Genes: ATSus_1_5G13400

6. selenocystathionine L-homocysteine-lyase (deaminating) (R04941), EC 4.4.1.13
   H2O, water + L-Selenocystathionine + 0.101879 prot_P53780 → Pyruvate + Selenohomocysteine + Ammonia  (chloroplast)
   Genes: At3g57050

7. Transport of Selenohomocysteine (Tr_SeHcys)
   Selenohomocysteine [chloroplast] → Selenohomocysteine [cytosol]

8. Se-methyl-L-selenocysteine methaneselenol-lyase (deaminating; pyruvate-forming) (R09366), EC 4.4.1.1, 4.4.1.13
   H2O, water + Se-Methyl-L-selenocysteine + 1.16736 prot_P53780 → Pyruvate + Methaneselenol + Ammonia  (chloroplast)
   Genes: At3g57050

9. S-adenosyl-L-methionine:methaneselenol Se-methyltransferase (R09369), EC 2.1.1.-
   Methaneselenol + S-Adenosylmethionine + 0.447505 prot_standard → H+, proton + Dimethyl selenide + Adenosylhomocysteine  (chloroplast)

10. ATP:selenate adenylyltransferase (R04929_EXP_1), EC 2.7.7.4
   Adenosine 5-triphosphate + H+, proton + Selenate + 0.413873 prot_Q43870 → Diphosphate, Pyrophosphate + Adenylyl selenate  (chloroplast)
   Genes: At1g19920
   Note: Imported from aragem model, gpr from Uniprot

11. ATP:selenate adenylyltransferase (R04929_EXP_2), EC 2.7.7.4
   Adenosine 5-triphosphate + H+, proton + Selenate + 0.39706 prot_Q9LIK9 → Diphosphate, Pyrophosphate + Adenylyl selenate  (chloroplast)
   Genes: At3g22890
   Note: Imported from aragem model, gpr from Uniprot

12. ATP:selenate adenylyltransferase (R04929_EXP_3), EC 2.7.7.4
   Adenosine 5-triphosphate + H+, proton + Selenate + 0.401466 prot_O23324 → Diphosphate, Pyrophosphate + Adenylyl selenate  (chloroplast)
   Genes: At4g14680
   Note: Imported from aragem model, gpr from Uniprot

13. ATP:selenate adenylyltransferase (R04929_EXP_4), EC 2.7.7.4
   Adenosine 5-triphosphate + H+, proton + Selenate + 0.402207 prot_Q9S7D8 → Diphosphate, Pyrophosphate + Adenylyl selenate  (chloroplast)
   Genes: At5g43780
   Note: Imported from aragem model, gpr from Uniprot

14. S-adenosyl-L-methionine:thiol S-methyltransferase (reversible) (R04931_REV), EC 2.1.1.9
   H+, proton + Se-Methyl-L-selenocysteine + Adenosylhomocysteine + 0.447505 prot_standard → L-Selenocysteine + S-Adenosylmethionine  (chloroplast)

15. S-adenosyl-L-methionine:thiol S-methyltransferase (R04931), EC 2.1.1.9
   L-Selenocysteine + S-Adenosylmethionine + 0.447505 prot_standard → H+, proton + Se-Methyl-L-selenocysteine + Adenosylhomocysteine  (chloroplast)

16. S-adenosyl-L-methionine:methaneselenol Se-methyltransferase (reversible) (R09369_REV), EC 2.1.1.-
   H+, proton + Dimethyl selenide + Adenosylhomocysteine + 0.447505 prot_standard → Methaneselenol + S-Adenosylmethionine  (chloroplast)

17. plant cystathionine gamma-synthase (SeCTHS_h), EC 2.5.1.48
   O-Phosphohomoserine + L-Selenocysteine + 0.137555 prot_P55217 → Orthophosphate + L-Selenocystathionine  (chloroplast)
   Genes: At3g01120

18. O3-Acetyl-L-serine acetate-lyase (adding hydrogen sulfide) (R03601), EC 2.5.1.47
   O-Acetyl-L-serine + Hydrogen selenide + 0.0413889 prot_G00524 → Acetate + H+, proton + L-Selenocysteine  (chloroplast)
   Genes: ATSus_1_2G42680

19. Diffusion of selenate (analogously to SO4) (Tr_SeO4)
   Selenate [cytosol] → Selenate [chloroplast]

20. Diffusion of selenate (analogously to SO4) (reversible) (Tr_SeO4_REV)
   Selenate [chloroplast] → Selenate [cytosol]

Boundary reactions, chloroplast, leaves the system: Dimethyl selenide.

Boundary reactions, cytosol, leaves the system: Selenohomocysteine.

Boundary reactions, cytosol, both ways: Selenate.

Genes: ATSus_1_2G40590, ATSus_1_1G17310, ATSus_1_5G13400, ATSus_1_2G42680, At1g19920, At3g22890, At4g14680, At5g43780, At3g57050, At3g01120